One subsystem of Path2Models BMID000000141754, a genome-scale metabolic model of Aliivibrio salmonicida (strain LFI1238): 2 reactions and 2 genes.
The model assigns no subsystems; reactions are grouped by the KEGG pathway of their KEGG reaction, so a group may be only a fragment of its pathway. Arrows are two-way because the pipeline did not curate directions.

1. D-alanine:D-alanine ligase (ADP-forming), EC 6.3.2.4
   H(+) + D-alanyl-D-alanine + ADP + phosphate <=> 2 D-alanine zwitterion + ATP  (intracellular)
   Genes: VSAL_II0639

2. alanine racemase, EC 5.1.1.1
   D-alanine zwitterion <=> L-alanine zwitterion  (intracellular)
   Genes: VSAL_I0383

Subsystem: D-Alanine metabolism